TCA cycle III (animals) in Hyphomicrobium nitrativorans
Subsystem of Hyphomicrobium-nitrativorans (paromita98/RECONSTRUCTION-OF-GENOME-SCALE-METABOLIC-MODEL), a genome-scale metabolic model of Hyphomicrobium nitrativorans. It holds 23 reactions and 8 genes.

reaction | equation | compartment | EC | gene rule | PMID
(S)-malate:NAD+ oxidoreductase | NAD + L-Malate ⇌ H+ + NADH + Oxaloacetate | cytosol | 1.1.1.37 | NC_022997_1_500410_501351 | -
acetyl-CoA:oxaloacetate C-acetyltransferase (thioester-hydrolysing) | H2O + Acetyl-CoA + Oxaloacetate → H+ + CoA + Citrate | cytosol | 2.3.3.3, 2.3.3.16, 2.3.3.1, 4.1.3.7 | - | -
citrate hydroxymutase | Citrate ⇌ Isocitrate | cytosol | 4.2.1.3, 4.2.1.4 | - | -
Isocitrate:NAD+ oxidoreductase (decarboxylating) | NAD + Isocitrate → CO2 + NADH + 2-Oxoglutarate | cytosol | 1.1.1.87, 1.1.1.286 | - | -
isocitrate hydro-lyase (cis-aconitate-forming) | Isocitrate ⇌ H2O + cis-Aconitate | cytosol | 4.2.1.3, 4.2.1.4 | - | -
citrate hydro-lyase (cis-aconitate-forming) | Citrate ⇌ H2O + cis-Aconitate | cytosol | 4.2.1.3, 4.2.1.4 | - | -
isocitrate hydro-lyase (cis-aconitate-forming) | D-threo-Isocitric acid ⇌ H2O + cis-Aconitate | cytosol | 4.2.1.3, 4.2.1.4 | - | -
isocitrate hydro-lyase (cis-aconitate-forming) | D-erythro-Isocitric acid ⇌ H2O + cis-Aconitate | cytosol | 4.2.1.3, 4.2.1.4 | - | -
citrate hydroxymutase | Citrate ⇌ D-threo-Isocitric acid | cytosol | 4.2.1.3, 4.2.1.4 | - | -
citrate hydroxymutase | Citrate ⇌ D-erythro-Isocitric acid | cytosol | 4.2.1.3, 4.2.1.4 | - | -
(S)-malate hydro-lyase (fumarate-forming) | L-Malate ⇌ H2O + Fumarate | cytosol | 4.2.1.2 | NC_022997_1_3262316_3260946 | -
fumarate reductase | Fumarate + Menaquinol 8 → Succinate + Menaquinone 8 | cytosol | 1.3.5.1 | NC_022997_1_384419_382635 or NC_022997_1_496259_496945 | -
Succinate:CoA ligase (ADP-forming) | ATP + CoA + Succinate ⇌ ADP + Phosphate + Succinyl-CoA | cytosol | 6.2.1.5 | (NC_022997_1_3288383_3289540 or NC_022997_1_501510_502697) and (NC_022997_1_3289574_3290452 or NC_022997_1_502752_503645) | -
Succinate:CoA ligase (GDP-forming) | CoA + GTP + Succinate → Phosphate + GDP + Succinyl-CoA | cytosol | 6.2.1.4 | (NC_022997_1_3288383_3289540 or NC_022997_1_501510_502697) and (NC_022997_1_3289574_3290452 or NC_022997_1_502752_503645) | -
Succinate:CoA ligase (IDP-forming) | CoA + Succinate + ITP → Phosphate + Succinyl-CoA + IDP | cytosol | 6.2.1.4 | (NC_022997_1_3288383_3289540 or NC_022997_1_501510_502697) and (NC_022997_1_3289574_3290452 or NC_022997_1_502752_503645) | -
Itaconate:CoA ligase (IDP-forming) | H+ + CoA + ITP + Itaconate ⇌ Phosphate + IDP + Itaconyl-CoA | cytosol | 6.2.1.4 | (NC_022997_1_3288383_3289540 or NC_022997_1_501510_502697) and (NC_022997_1_3289574_3290452 or NC_022997_1_502752_503645) | -
Itaconate:CoA ligase (ADP-forming) | H+ + ATP + CoA + Itaconate ⇌ ADP + Phosphate + Itaconyl-CoA | cytosol | 6.2.1.5 | (NC_022997_1_3288383_3289540 or NC_022997_1_501510_502697) and (NC_022997_1_3289574_3290452 or NC_022997_1_502752_503645) | -
Itaconate:CoA ligase (GDP-forming) | H+ + CoA + GTP + Itaconate ⇌ Phosphate + GDP + Itaconyl-CoA | cytosol | 6.2.1.4 | (NC_022997_1_3288383_3289540 or NC_022997_1_501510_502697) and (NC_022997_1_3289574_3290452 or NC_022997_1_502752_503645) | -
fumarate reductase complex (i.e. FRD, involved in anaerobic respiration, repressed in aerobic respiration) | Succinate + Ubiquinone-8 → Fumarate + Ubiquinol-8 | cytosol | 1.3.5.1 | NC_022997_1_384419_382635 or NC_022997_1_496259_496945 | -
fumarate reductase | Fumarate + 2-Demethylmenaquinol 8 → Succinate + 2-Demethylmenaquinone 8 | cytosol | 1.3.5.1 | NC_022997_1_384419_382635 or NC_022997_1_496259_496945 | -
Succinic dehydrogenase | Succinate + Ubiquinone-6 → Fumarate + Ubiquinol-6 | cytosol | 1.3.5.1 | NC_022997_1_384419_382635 or NC_022997_1_496259_496945 | -
succinate dehydrogenase (menaquinol 7:0 proton) | Fumarate [cytosol] + mql7 [extracellular space] ⇌ Succinate [cytosol] + Menaquinone 7 [extracellular space] | several | 1.3.5.1 | NC_022997_1_384419_382635 or NC_022997_1_496259_496945 | -
succinate dehydrogenase (methylmenaquinol 7: 0proton) | Fumarate [cytosol] + methymenaquinol 7 [extracellular space] → Succinate [cytosol] + methylmenaquinone 7 [extracellular space] | several | 1.3.5.1 | NC_022997_1_384419_382635 or NC_022997_1_496259_496945 | -

Genes: NC_022997_1_500410_501351, NC_022997_1_3288383_3289540, NC_022997_1_501510_502697, NC_022997_1_3289574_3290452, NC_022997_1_502752_503645, NC_022997_1_3262316_3260946, NC_022997_1_384419_382635, NC_022997_1_496259_496945